One subsystem of 184870.0 (lanl/friendlyNets), a genome-scale metabolic model of Varibaculum cambriense: 4 reactions and 4 genes.
The model file names no subsystems; reactions are grouped by the subsystem or pathway that their identifiers have in BiGG, VMH, KEGG or MetaCyc, so a group may be only a fragment of its pathway.

1. ATP:D-tagatose-6-phosphate 1-phosphotransferase, EC 2.7.1.11, 2.7.1.144, 2.7.1.56
   D-Tagatose 6-phosphate + ATP → D-Tagatose 1,6-biphosphate + ADP + H+  (cytosol)
   Genes: WP_101930180.1

2. UDPglucose 4-epimerase, EC 5.1.3.2
   UDP-glucose ⇌ UDP-galactose  (cytosol)
   Genes: WP_101930422.1

3. N-Acetyl-D-galactosamine 6-phosphate amidohydrolase, EC 3.5.1.25
   N-Acetyl-D-galactosamine 6-phosphate + H2O ⇌ D-Galactosamine 6-phosphate + Acetate  (cytosol)
   Genes: WP_101930164.1

4. ATP:D-galactose 1-phosphotransferase, EC 2.7.1.6
   ATP + Galactose → D-Galactose 1-phosphate + ADP + H+  (cytosol)
   Genes: WP_101929238.1

Genes: WP_101930180.1, WP_101930422.1, WP_101930164.1, WP_101929238.1

Subsystem: Galactose metabolism